One subsystem of SRR9206226.asm1 (Gibbons-Lab/2021_microbiome_course_data), a genome-scale metabolic model of an organism or community that the file does not name: 6 reactions and 5 genes.
The model file names no subsystems; reactions are grouped by the subsystem or pathway that their identifiers have in BiGG, VMH, KEGG or MetaCyc, so a group may be only a fragment of its pathway.

1. Arabinose reductase, EC 1.1.1.2, 1.1.1.21
   L-Arabinose + H+ + NADPH <-> L Arabinitol + NADP+  (cytosol)
   Genes: k141_14_24
   MetaNetX MNXR95911

2. FORAMD, EC 3.5.1.49
   Formamide + H2O -> Formate + Ammonium  (cytosol)
   Genes: k141_14_6
   Rhea 21948, 21949; KEGG R00524; MetaNetX MNXR99615

3. Glyoxalate carboligase, EC 4.1.1.47
   2 Glyoxylate + H+ -> 2 Hydroxy 3 oxopropanoate + CO2  (cytosol)
   Genes: k141_44_36
   Rhea 10136, 10137; KEGG R00013; MetaNetX MNXR100303

4. 2 hydroxy 3 oxopropionate reductase  NAD, EC 1.1.1.60
   (R)-Glycerate + NAD+ <-> 2 Hydroxy 3 oxopropanoate + H+ + NADH  (cytosol)
   Rhea 18845, 18846; KEGG R01745; MetaNetX MNXR100682

5. Succinate dehydrogenase
   FADH2 [cytosol] + 2 H+ [extracellular space] + Menaquinone 7 [cytosol] -> FAD [cytosol] + 2 H+ [cytosol] + Menaquinol 7 [cytosol]
   Genes: k141_47_67
   MetaNetX MNXR104631

6. Tartrate decarboxylase, EC 4.1.1.73
   H+ + L-tartrate -> CO2 + (R)-Glycerate  (cytosol)
   Genes: k141_9_215
   Rhea 13317, 13318; KEGG R01751; MetaNetX MNXR104719

Subsystem: Carbohydrates and related molecules